AGORA2 Campylobacter jejuni subsp jejuni LMG 23210: Galactose metabolism
Organism: Campylobacter jejuni subsp jejuni LMG 23210
3 reactions and 10 genes.

reaction | equation | compartment | EC | gene rule | PMID
2-dehydro-3-deoxy-6-phosphogalactonate aldolase | 2-Dehydro-3-deoxy-D-galactonate 6-phosphate <=> Glyceraldehyde 3-phosphate + Pyruvate | cytosol | 4.1.2.21 | WP_002934579.1 or WP_002779270.1 or WP_002854273.1 or CJE95_RS04130 | -
UTP-Glucose-1-Phosphate Uridylyltransferase | D-Glucose 1-phosphate + H+ + UTP <=> Diphosphate + UDPglucose | cytosol | 2.7.7.9 | WP_002860681.1 or CJE95_RS01020 | -
UDPglucose 4-Epimerase | UDPglucose <=> UDP-D-galactose(2-) | cytosol | 5.1.3.2 | WP_002935020.1 or CJE95_RS03680 or CJE95_RS05455 or CJE95_RS00355 | -